# Cardiolipin Biosynthesis CL(18:2(9Z,12Z)/18:1(9Z)/18:2(9Z,11Z)/18:2(9Z,12Z)) (SMP0217458)

Organism: Homo sapiens
Category: Metabolic

## Description
Cardiolipin (CL) is an important component of the inner mitochondrial membrane where it constitutes about 20% of the total lipid composition. It is essential for the optimal function of numerous enzymes that are involved in mitochondrial energy metabolism (Wikipedia). Cardiolipin biosynthesis occurs mainly in the mitochondria, but there also exists an alternative synthesis route for CDP-diacylglycerol that takes place in the endoplasmic reticulum. This second route may supplement this pathway. All membrane-localized enzymes are coloured dark green in the image. First, dihydroxyacetone phosphate (or glycerone phosphate) from glycolysis is used by the cytosolic enzyme glycerol-3-phosphate dehydrogenase [NAD(+)] to synthesize sn-glycerol 3-phosphate. Second, the mitochondrial outer membrane enzyme glycerol-3-phosphate acyltransferase esterifies an acyl-group to the sn-1 position of sn-glycerol 3-phosphate to form 1-acyl-sn-glycerol 3-phosphate (lysophosphatidic acid or LPA). Third, the enzyme 1-acyl-sn-glycerol-3-phosphate acyltransferase converts LPA into phosphatidic acid (PA or 1,2-diacyl-sn-glycerol 3-phosphate) by esterifying an acyl-group to the sn-2 position of the glycerol backbone. PA is then transferred to the inner mitochondrial membrane to continue cardiolipin synthesis. Fourth, magnesium-dependent phosphatidate cytidylyltransferase catalyzes the conversion of PA into CDP-diacylglycerol. Fifth, CDP-diacylglycerol--glycerol-3-phosphate 3-phosphatidyltransferase synthesizes phosphatidylglycerophosphate (PGP). Sixth, phosphatidylglycerophosphatase and protein-tyrosine phosphatase dephosphorylates PGP to form phosphatidylglycerol (PG). Last, cardiolipin synthase catalyzes the synthesis of cardiolipin by transferring a phosphatidyl group from a second CDP-diacylglycerol to PG. It requires a divalent metal cation cofactor.

## References
PMID 16678169, PMID 21173190, PMID 22409430, PMID 18238778, PMID 16460752, PMID 24549054, PMID 7772607, PMID 14702039, PMID 17974005